Organism: Mus musculus
Category: Metabolic

Description
A triglyceride (TG, triacylglycerol, TAG, or triacylglyceride) is an ester derived from glycerol and three fatty acids. Triglycerides are the main constituents of body fat in humans and other animals, as well as vegetable fat. They are also present in the blood to enable the bidirectional transference of adipose fat and blood glucose from the liver, and are a major component of human skin oils (Wikipedia). De novo biosynthesis of triglycerides is also known as the phosphatidic acid pathway, and it is mainly associated with the liver and adipose tissue. All membrane-localized enzymes are coloured dark green in the image. First, dihydroxyacetone phosphate (or glycerone phosphate) from glycolysis is used by the cytosolic enzyme glycerol-3-phosphate dehydrogenase [NAD(+)] to synthesize sn-glycerol 3-phosphate. Second, the mitochondrial outer membrane enzyme glycerol-3-phosphate acyltransferase esterifies an acyl-group to the sn-1 position of sn-glycerol 3-phosphate to form 1-acyl-sn-glycerol 3-phosphate (lysophosphatidic acid or LPA). The next three steps are localized to the endoplasmic reticulum membrane. The enzyme 1-acyl-sn-glycerol-3-phosphate acyltransferase converts LPA into phosphatidic acid (1,2-diacyl-sn-glycerol 3-phosphate) by esterifying an acyl-group to the sn-2 position of the glycerol backbone. Next, magnesium-dependent phosphatidate phosphatase catalyzes the conversion of phosphatidic acid into diacylglycerol. Last, the enzyme diacylglycerol O-acyltransferase synthesizes triacylglycerol from diacylglycerol and a fatty acyl-CoA.

Reactions
1. NADH + Dihydroxyacetone phosphate + Hydrogen Ion => NAD + Glycerol 3-phosphate; catalyst: Glycerol-3-phosphate dehydrogenase [NAD(+)], cytoplasmic (Gpd1)
2. Palmityl-CoA + Glycerol 3-phosphate => Coenzyme A + LPA(16:0/0:0); catalyst: Glycerol-3-phosphate acyltransferase 1, mitochondrial (Gpam)
3. Transport: LPA(16:0/0:0) [Mitochondrial Outer Membrane] => LPA(16:0/0:0) [Endoplasmic Reticulum Membrane]
4. Oleoyl-CoA + LPA(16:0/0:0) => Coenzyme A + PA(16:0/18:1(9Z)); catalyst: 1-acyl-sn-glycerol-3-phosphate acyltransferase beta (Agpat2)
5. PA(16:0/18:1(9Z)) + Water => DG(16:0/18:1(9Z)/0:0) + Phosphate; catalyst: Phosphatidate phosphatase LPIN1 (Lpin1)
6. DG(16:0/18:1(9Z)/0:0) + Eicosatetraenoyl-CoA => Coenzyme A + TG(16:0/18:1(9Z)/20:4(8Z,11Z,14Z,17Z)); catalyst: Diacylglycerol O-acyltransferase 1 (Dgat1)

Linked pathways
Glycolysis via Dihydroxyacetone phosphate

Proteins
Diacylglycerol O-acyltransferase 1 (Dgat1, Q9Z2A7); Glycerol-3-phosphate acyltransferase 1, mitochondrial (Gpam, Q61586); Phosphatidate phosphatase LPIN1 (Lpin1, Q91ZP3); 1-acyl-sn-glycerol-3-phosphate acyltransferase beta (Agpat2, Q8K3K7); Glycerol-3-phosphate dehydrogenase [NAD(+)], cytoplasmic (Gpd1, P13707)

Metabolites
Coenzyme A; DG(16:0/18:1(9Z)/0:0); Dihydroxyacetone phosphate; Eicosatetraenoyl-CoA; Glycerol 3-phosphate; Hydrogen Ion; LPA(16:0/0:0); NAD; NADH; Oleoyl-CoA; PA(16:0/18:1(9Z)); Palmityl-CoA; Phosphate; TG(16:0/18:1(9Z)/20:4(8Z,11Z,14Z,17Z)); Water

Pathway: De Novo Triacylglycerol Biosynthesis TG(16:0/18:1(9Z)/20:4(8Z,11Z,14Z,17Z)) (SMP0065231, PW066241)